Pathway: Mismatch repair - Bacillus cereus FRI-35
KEGG pathway bcer03430
Organism: Bacillus cereus FRI-35 (Prokaryotes > Bacteria > Bacilli > Bacillus)
Genes are placed on KEGG's reference pathway by orthology. The organism may not use every step.
Class: Genetic Information Processing > Replication and repair

DNA mismatch repair (MMR) is a highly conserved biological pathway that plays a key role in maintaining genomic stability. MMR corrects DNA mismatches generated during DNA replication, thereby preventing mutations from becoming permanent in dividing cells. MMR also suppresses homologous recombination and was recently shown to play a role in DNA damage signaling. Defects in MMR are associated with genome-wide instability, predisposition to certain types of cancer including HNPCC, resistance to certain chemotherapeutic agents, and abnormalities in meiosis and sterility in mammalian systems. The Escherichia coli MMR pathway has been extensively studied and is well characterized. In E. coli, the mismatch-activated MutS-MutL-ATP complex licenses MutH to incise the nearest unmethylated GATC sequence. UvrD and an exonuclease generate a gap. This gap is filled by pol III and DNA ligase. The GATC sites are then methylated by Dam. Several human MMR proteins have been identified based on their homology to E. coli MMR proteins. These include human homologs of MutS and MutL. Although E. coli MutS and MutL proteins are homodimers, human MutS and MutL homologs are heterodimers. The role of hemimethylated dGATC sites as a signal for strand discrimination is not conserved from E. coli to human. Human MMR is presumed to be nick-directed in vivo, and is thought to discriminate daughter and template strands using a strand-specific nick.

## Genes
* BCK_16395: DNA mismatch repair protein MutS [K03555]
* BCK_12485: recombination and DNA strand exchange inhibitor protein [K07456]
* BCK_17800: MutS family protein [K07456]
* mutL (BCK_16400): DNA mismatch repair protein [K03572]
* BCK_02220: ATP-dependent DNA helicase [K03657; EC 5.6.2.4]
* BCK_03085: ATP-dependent DNA helicase replicase [K03657; EC 5.6.2.4]
* BCK_06385: ATP-dependent DNA helicase PcrA [K03657; EC 5.6.2.4]
* BCK_20825: UvrD/REP helicase [K03657; EC 5.6.2.4]
* BCK_27253: ATP-dependent DNA helicase PcrA [K03657; EC 5.6.2.4]
* xseA (BCK_14285): exodeoxyribonuclease VII large subunit [K03601; EC 3.1.11.6]
* BCK_14290: exodeoxyribonuclease VII small subunit [K03602; EC 3.1.11.6]
* BCK_13145: single-stranded-DNA-specific exonuclease RecJ [K07462; EC 3.1.-.-]
* BCK_07925: single-stranded DNA-binding protein [K03111]
* BCK_23825: single-stranded DNA-binding protein [K03111]
* dnaE (BCK_12200): DNA polymerase III DnaE [K02337; EC 2.7.7.7]
* polC (BCK_16160): DNA polymerase III PolC [K03763; EC 2.7.7.7]
* BCK_07840: DNA polymerase III subunit beta [K02338; EC 2.7.7.7]
* BCK_21395: DNA polymerase III subunit beta [K02338; EC 2.7.7.7]
* BCK_27008: DNA polymerase III, beta subunit [K02338; EC 2.7.7.7]
* BCK_07760: DNA polymerase III subunits gamma and tau [K02343; EC 2.7.7.7]
* holA (BCK_13565): DNA polymerase III subunit delta [K02340; EC 2.7.7.7]
* BCK_07720: DNA polymerase III subunit delta' [K02341; EC 2.7.7.7]
* BCK_17195: DNA polymerase III subunit epsilon [K02342; EC 2.7.7.7]
* ligA (BCK_06380): NAD-dependent DNA ligase LigA [K01972; EC 6.5.1.2]
